One subsystem of Halomonas_elongata_ModelV3 (EnuhBlaise/Halomonas-elongata-Genome-Scale-Model), a genome-scale metabolic model of Halomonas elongata: 3 reactions and 3 genes.
The model file names no subsystems; reactions are grouped by the subsystem or pathway that their identifiers have in BiGG, VMH, KEGG or MetaCyc, so a group may be only a fragment of its pathway.

1. Acyl Carrier Protein Synthase, EC 3.6.1.-
   CoA + H2O → 2 H+ + Pantetheine 4'-phosphate + Adenosine 3',5'-bisphosphate  (cytosol)
   Genes: fig_6666666_879901_peg_3434

2. 5,10-methylenetetrahydrofolate reductase (FADH2), EC 1.7.99.5
   FADH2 + H+ + 5,10-Methylenetetrahydrofolate → 5-Methyltetrahydrofolate + FAD  (cytosol)
   Genes: fig_6666666_879901_peg_3921

3. Phosphopantothenate-cysteine ligase, EC 6.3.2.5
   D-4'-Phosphopantothenate + CTP + L-Cysteine → N-((R)-4-Phosphopantothenoyl)-L-cysteine + CDP + H+ + Phosphate  (cytosol)
   Genes: fig_6666666_879901_peg_2287

Subsystem: Vitamins and Cofactor Biosynthesis